Pathway: Sulfur cycle - Azospirillum brasilense Sp 7
KEGG pathway abf01320
Organism: Azospirillum brasilense Sp 7 (Prokaryotes > Bacteria > Alphaproteobacteria > Azospirillum)
Derived from the reference map by orthology, which does not show that the pathway is active here.
Class: Pathway map

Sulfur is one of the six most common chemical elements CHNOPS that constitute living organisms. This map shows a biogeochemical cycle of sulfur compounds and how different microorganisms are responsible for chemical transformations under different environments including atmospheric, hydrospheric and lithospheric environments. Details of chemical reactions and responsible enzymes are shown in map00920 for Sulfur metabolism. Here chemical transformations are represented by KEGG modules, including sulfur reduction from elemental sulfur to hydrogen sulfide by sulfur-reducing bacteria and archaea, sulfide oxidation from hydrogen sulfide to elemental sulfur by sulfur-oxidizing phototrophs, sulfur oxidataion from thiosulfate to sulfate by sulfur-oxidizing chemotrophs, dissimilatory sulfate reduction by sulfate-reducing bacteria and archaea, and assimilatory sulfate reduction by both prokaryotes and eukaryotes excluding animals.

Assimilatory sulfate reduction, sulfate => H2S (module M00176, partly present)
Step 1: Sulfate => Adenylyl sulfate. ATP + Sulfate <=> Diphosphate + Adenylyl sulfate (R00529, EC 2.7.7.4). Catalysed by bifunctional enzyme CysN/CysC: AMK58_08175, AMK58_29080; sulfate adenylyltransferase subunit 2: AMK58_08180, AMK58_29075.
Step 2: Adenylyl sulfate => 3'-Phosphoadenylyl sulfate. ATP + Adenylyl sulfate <=> ADP + 3'-Phosphoadenylyl sulfate (R00509, EC 2.7.1.25). Catalysed by bifunctional enzyme CysN/CysC: AMK58_08175, AMK58_29080.
Step 3: 3'-Phosphoadenylyl sulfate => Sulfite. Thioredoxin + 3'-Phosphoadenylyl sulfate <=> Thioredoxin disulfide + Sulfite + Adenosine 3',5'-bisphosphate (R02021, EC 1.8.4.8). Catalysed by phosphoadenosine phosphosulfate reductase: AMK58_08185.
Step 4: Sulfite => Hydrogen sulfide. Hydrogen sulfide + 3 NADP+ + 3 H2O <=> Sulfite + 3 NADPH + 3 H+ (R00858, EC 1.8.1.2). Catalysed by sulfite reductase (NADPH) hemoprotein beta-component: AMK58_08205.

Further reactions
* Thiosulfate => Sulfate. Thiosulfate + 5 H2O + 8 Ferricytochrome c <=> 2 Sulfate + 8 Ferrocytochrome c + 10 H+ (R10151). Catalysed by sulfur-oxidizing protein SoxY: AMK58_03505, AMK58_22290.
* Hydrogen sulfide => L-Cysteine. O-Acetyl-L-serine + Hydrogen sulfide <=> L-Cysteine + Acetate (R00897, EC 2.5.1.47). Catalysed by cysteine synthase: AMK58_01080, AMK58_07695, AMK58_25770.
* Links Tetrathionate and Thiosulfate. Tetrathionate + 2 e- <=> 2 Thiosulfate (R10150). Catalysed by tetrathionate reductase subunit C: AMK58_24700.

Modules complete in this genome
* Cysteine biosynthesis, serine => cysteine (M00021)
